Benzoate degradation in [Clostridium] sp. CAG:343 (metagenomic species pangenome msp_0586)
Subsystem of Gut microbiome atlas model msp_0586, a genome-scale metabolic model of [Clostridium] sp. CAG:343 (metagenomic species pangenome msp_0586). It holds 6 reactions.
The model file names no subsystems; reactions are grouped by the subsystem or pathway that their identifiers have in BiGG, VMH, KEGG or MetaCyc, so a group may be only a fragment of its pathway.

- NADPH + O2 + H+ + 4-Hydroxybenzoate => H2O + NADP + Protocatechuate in the cytosol. 4-hydroxybenzoate,NADH:oxygen oxidoreductase (3-hydroxylating) (EC 1.14.13.2, 1.14.13.33), no gene assigned.
- O2 + Protocatechuate => 2 H+ + 3-Carboxy-cis,cis-muconate in the cytosol. Protocatechuate:oxygen 3,4-oxidoreductase (decyclizing) (EC 1.13.11.3), no gene assigned.
- 4-Carboxymuconolactone <=> H+ + 3-Carboxy-cis,cis-muconate in the cytosol. 2-Carboxy-2,5-dihydro-5-oxofuran-2-acetate lyase (decyclizing) (EC 5.5.1.2), no gene assigned.
- H+ + 4-Carboxymuconolactone <=> CO2 + 3-oxoadipate-enol-lactone in the cytosol. 4-Carboxymuconolactone carboxy-lyase (EC 4.1.1.44), no gene assigned.
- H2O + 3-oxoadipate-enol-lactone => H+ + 3-Oxoadipate in the cytosol. 4-Carboxymethylbut-3-en-4-olide enol-lactonohydrolase (EC 3.1.1.24), no gene assigned.
- Succinyl-CoA + 3-Oxoadipate <=> Succinate + 3-Oxoadipyl-CoA in the cytosol. Succinyl-CoA:3-oxoadipate CoA-transferase (EC 2.8.3.6), no gene assigned.